Pathway: Metabolic pathways - Roseomonas mucosa (part 6 of 9)
KEGG pathway rmuc01100
Organism: Roseomonas mucosa (Prokaryotes > Bacteria > Alphaproteobacteria > Roseomonas)
Projected from a reference pathway through KEGG orthologs, so not all of it need apply to this organism.
Only part of this genome's gene assignments is listed here.

Galactose degradation, Leloir pathway, galactose => alpha-D-glucose-1P (module M00632, partly present):
(2) alpha-D-Galactose <=> alpha-D-Galactose 1-phosphate. Reaction R01092.
(3) alpha-D-Galactose 1-phosphate + UDP-glucose <=> UDP-alpha-D-galactose + D-Glucose 1-phosphate. Reaction R00955.
(4) UDP-alpha-D-galactose <=> UDP-glucose. UDP-glucose <=> UDP-alpha-D-galactose (R00291, EC 5.1.3.2). Catalysed by UDP-glucose 4-epimerase: FOB66_06645, galE (FOB66_21420).

Further reactions:
* 3-Hydroxypropionyl-CoA <=> Propenoyl-CoA. 3-Hydroxypropionyl-CoA <=> Propenoyl-CoA + H2O (R03045, EC 4.2.1.17). Catalysed by enoyl-CoA hydratase: FOB66_13910.
* 2-Hydroxymuconate <=> gamma-Oxalocrotonate (R03966, EC 5.3.2.6). Catalysed by 4-oxalocrotonate tautomerase: FOB66_12575.
* 2-Hydroxy-2,4-pentadienoate <=> 4-Hydroxy-2-oxopentanoate. 2-Hydroxy-2,4-pentadienoate + H2O <=> 4-Hydroxy-2-oxopentanoate (R02601, EC 4.2.1.80). Catalysed by 2-keto-4-pentenoate hydratase: FOB66_04180, FOB66_12095.
* 2-Hydroxy-5-methyl-cis,cis-muconate <=> 2-Oxo-5-methyl-cis-muconate (R05389, EC 5.3.2.6). Catalysed by 4-oxalocrotonate tautomerase: FOB66_12575.
* 3-Oxo-OPC8-CoA <=> OPC6-CoA. OPC6-CoA + Acetyl-CoA <=> CoA + 3-Oxo-OPC8-CoA (R07891, EC 2.3.1.16). Catalysed by acetyl-CoA acyltransferase: FOB66_20295.
* 3-Oxo-OPC6-CoA <=> OPC4-CoA. OPC4-CoA + Acetyl-CoA <=> CoA + 3-Oxo-OPC6-CoA (R07895, EC 2.3.1.16). Catalysed by acetyl-CoA acyltransferase: FOB66_20295.
* 3-Oxo-OPC4-CoA <=> (+)-7-Isojasmonic acid CoA. (+)-7-Isojasmonic acid CoA + Acetyl-CoA <=> CoA + 3-Oxo-OPC4-CoA (R07899, EC 2.3.1.16). Catalysed by acetyl-CoA acyltransferase: FOB66_20295.
* Acetoacetyl-CoA <=> (R)-3-Hydroxybutanoyl-CoA. (R)-3-Hydroxybutanoyl-CoA + NADP+ <=> Acetoacetyl-CoA + NADPH + H+ (R01977, EC 1.1.1.36). Catalysed by acetoacetyl-CoA reductase: phbB (FOB66_20520), phbB (FOB66_20670).
* 2-Oxoglutarate <=> L-Glutamate. L-Glutamate + NADP+ + H2O <=> 2-Oxoglutarate + Ammonia + NADPH + H+ (R00248, EC 1.4.1.13). Catalysed by glutamate synthase (NADPH) large chain: gltB (FOB66_09240); glutamate synthase (NADPH) small chain: FOB66_09235.
* (5S,6S)-6-Amino-5-hydroxycyclohexa-1,3-diene-1-carboxylate <=> (1R,6S)-6-Amino-5-oxocyclohex-2-ene-1-carboxylate (R09707, EC 5.3.3.17). Catalysed by trans-2,3-dihydro-3-hydroxyanthranilate isomerase: FOB66_15875.
* 5-Methylphenazine-1-carboxylate <=> Pyocyanine. 5-Methylphenazine-1-carboxylate + NADH + Oxygen <=> Pyocyanine + NAD+ + CO2 + H2O (R11346, EC 1.14.13.218). Catalysed by 5-methylphenazine-1-carboxylate 1-monooxygenase: FOB66_02020.
* 5-Oxopentanoate <=> Glutarate. 5-Oxopentanoate + NAD+ + H2O <=> Glutarate + NADH + H+ (R02401, EC 1.2.1.20). Catalysed by succinate-semialdehyde dehydrogenase / glutarate-semialdehyde dehydrogenase: FOB66_03205, FOB66_12050, FOB66_19110, FOB66_19935.
* Glutaryl-CoA <=> Crotonoyl-CoA. Glutaryl-CoA + Electron-transferring flavoprotein <=> Crotonoyl-CoA + Reduced electron-transferring flavoprotein + CO2 (R02488, EC 1.3.8.6). Catalysed by glutaryl-CoA dehydrogenase: FOB66_13980.
* Chorismate <=> Isochorismate (R01717, EC 5.4.4.2). Catalysed by isochorismate synthase: FOB66_22400.
* 2-Phosphoglycolate <=> Glycolate. 2-Phosphoglycolate + H2O <=> Glycolate + Orthophosphate (R01334, EC 3.1.3.18). Catalysed by phosphoglycolate phosphatase: FOB66_10765, FOB66_14400.
* Glycolate + Oxygen <=> Glyoxylate + Hydrogen peroxide (R00475, EC 1.1.3.15). Catalysed by glycolate dehydrogenase FAD-linked subunit: FOB66_06680; glycolate dehydrogenase FAD-binding subunit: glcE (FOB66_06685); glycolate dehydrogenase iron-sulfur subunit: glcF (FOB66_06690).
* Hydroxypyruvate <=> D-Glycerate. D-Glycerate + NADP+ <=> Hydroxypyruvate + NADPH + H+ (R01392, EC 1.1.1.79, 1.1.1.81). Catalysed by glyoxylate/hydroxypyruvate reductase: FOB66_05925, FOB66_09030, FOB66_11905.
* Demethylmenaquinol <=> Menaquinol. Demethylmenaquinol + S-Adenosyl-L-methionine <=> Menaquinol + S-Adenosyl-L-homocysteine (R09736, EC 2.1.1.163). Catalysed by demethylmenaquinone methyltransferase / 2-methoxy-6-polyprenyl-1,4-benzoquinol methylase: FOB66_14355.
* 4-Hydroxybenzoate + all-trans-Polyprenyl diphosphate <=> 4-Hydroxy-3-polyprenylbenzoate. all-trans-Polyprenyl diphosphate + 4-Hydroxybenzoate <=> 4-Hydroxy-3-polyprenylbenzoate + Diphosphate (R05000, EC 2.5.1.39). Catalysed by 4-hydroxybenzoate polyprenyltransferase: FOB66_18640.
* 2-Polyprenyl-6-hydroxyphenol <=> 2-Polyprenyl-6-methoxyphenol. 2-Polyprenyl-6-hydroxyphenol + S-Adenosyl-L-methionine <=> 2-Polyprenyl-6-methoxyphenol + S-Adenosyl-L-homocysteine (R08769, EC 2.1.1.222). Catalysed by 2-polyprenyl-6-hydroxyphenyl methylase / 3-demethylubiquinone-9 3-methyltransferase: ubiG (FOB66_09520).
* 2-Methoxy-6-all-trans-polyprenyl-1,4-benzoquinol <=> 5-Methoxy-2-methyl-3-(all-trans-polyprenyl)benzene-1,4-diol. S-Adenosyl-L-methionine + 2-Methoxy-6-all-trans-polyprenyl-1,4-benzoquinol <=> S-Adenosyl-L-homocysteine + 5-Methoxy-2-methyl-3-(all-trans-polyprenyl)benzene-1,4-diol (R09737, EC 2.1.1.201). Catalysed by demethylmenaquinone methyltransferase / 2-methoxy-6-polyprenyl-1,4-benzoquinol methylase: FOB66_14355.
* 3-Demethylubiquinol <=> Ubiquinol. S-Adenosyl-L-methionine + 3-Demethylubiquinol <=> S-Adenosyl-L-homocysteine + Ubiquinol (R12657, EC 2.1.1.64). Catalysed by 2-polyprenyl-6-hydroxyphenyl methylase / 3-demethylubiquinone-9 3-methyltransferase: ubiG.
* Xylitol <=> D-Xylulose. Xylitol + NAD+ <=> D-Xylulose + NADH + H+ (R01896, EC 1.1.1.9). Catalysed by D-xylulose reductase: FOB66_14520.
* D-Xylulose <=> D-Xylulose 5-phosphate. ATP + D-Xylulose <=> ADP + D-Xylulose 5-phosphate (R01639, EC 2.7.1.17). Catalysed by xylulokinase: xylB (FOB66_06865).
* trans-3-Hydroxycinnamate <=> trans-2,3-Dihydroxycinnamate. trans-3-Hydroxycinnamate + Oxygen + NADH + H+ <=> trans-2,3-Dihydroxycinnamate + H2O + NAD+ (R06787, EC 1.14.13.127). Catalysed by 3-(3-hydroxy-phenyl)propionate hydroxylase: FOB66_05090.
* Coproporphyrin III <=> Fe-coproporphyrin III. Fe-coproporphyrin III + 2 H+ <=> Coproporphyrin III + Fe2+ (R11329, EC 4.99.1.9). Catalysed by protoporphyrin/coproporphyrin ferrochelatase: hemH, FOB66_21985.
* L-Galactose <=> L-Galactono-1,4-lactone. L-Galactose + NAD+ <=> L-Galactono-1,4-lactone + NADH + H+ (R07675, EC 1.1.1.122). Catalysed by D-threo-aldose 1-dehydrogenase: FOB66_02645, FOB66_20475.
* Oxaloacetate <=> L-Aspartate. L-Aspartate + 2-Oxoglutarate <=> Oxaloacetate + L-Glutamate (R00355, EC 2.6.1.1). Catalysed by aspartate aminotransferase: FOB66_13030, FOB66_13035.
* Glycine <=> 5-Aminolevulinate. Succinyl-CoA + Glycine <=> 5-Aminolevulinate + CoA + CO2 (R00830, EC 2.3.1.37). Catalysed by 5-aminolevulinate synthase: hemA (FOB66_16120).
* Sirohydrochlorin <=> Siroheme. Siroheme + 2 H+ <=> Fe2+ + Sirohydrochlorin (R02864, EC 4.99.1.4). Catalysed by uroporphyrin-III C-methyltransferase / precorrin-2 dehydrogenase / sirohydrochlorin ferrochelatase: cobA.
* N-Acetyl-L-citrulline <=> L-Citrulline. N-Acetyl-L-citrulline + H2O <=> Acetate + L-Citrulline (R09107, EC 3.5.1.16). Catalysed by acetylornithine deacetylase: FOB66_04285, FOB66_10485, FOB66_13700.
* Anthraniloyl-CoA <=> 2-Methylquinolin-4-ol. Anthraniloyl-CoA + 2 Malonyl-CoA <=> 2-Methylquinolin-4-ol + 3 CO2 + 3 CoA (R12049, EC 2.3.1.-). Catalysed by acyl carrier protein: FOB66_02585.
* Indoleglycerol phosphate <=> Indole. Indoleglycerol phosphate <=> Indole + D-Glyceraldehyde 3-phosphate (R02340, EC 4.2.1.20). Catalysed by tryptophan synthase alpha chain: FOB66_03700; tryptophan synthase beta chain: trpB.
* 2-Dehydropantoate <=> (R)-Pantoate. (R)-Pantoate + NADP+ <=> 2-Dehydropantoate + NADPH + H+ (R02472, EC 1.1.1.169). Catalysed by 2-dehydropantoate 2-reductase: FOB66_12775.
* Acetate <=> Acetyl-CoA. ATP + Acetate + CoA <=> AMP + Diphosphate + Acetyl-CoA (R00235, EC 6.2.1.1). Catalysed by acetyl-CoA synthetase: acs (FOB66_19635).
* D-Glucose 1-phosphate <=> UDP-glucose. UTP + D-Glucose 1-phosphate <=> Diphosphate + UDP-glucose (R00289, EC 2.7.7.9). Catalysed by UTP--glucose-1-phosphate uridylyltransferase: galU (FOB66_07360).
* L-Gulonate <=> L-Gulono-1,4-lactone. L-Gulono-1,4-lactone + H2O <=> L-Gulonate (R02933, EC 3.1.1.17). Catalysed by gluconolactonase: FOB66_01990, FOB66_03575, FOB66_07860.
* 5,10-Methylenetetrahydrofolate <=> 5-Methyltetrahydrofolate. 5-Methyltetrahydrofolate + NAD+ <=> 5,10-Methylenetetrahydrofolate + NADH + H+ (R07168, EC 1.5.1.54). Catalysed by methylenetetrahydrofolate reductase (NADH): metF (FOB66_15090).
* Phosphoenolpyruvate <=> 3-Phosphonopyruvate (R00661, EC 5.4.2.9). Catalysed by phosphoenolpyruvate phosphomutase: aepX (FOB66_09665).
* 3-Phosphonopyruvate <=> Phosphonoacetaldehyde. 3-Phosphonopyruvate <=> Phosphonoacetaldehyde + CO2 (R04053, EC 4.1.1.82). Catalysed by phosphonopyruvate decarboxylase: aepY (FOB66_09670).
* 2-trans,6-trans-Farnesal <=> Farnesoic acid. 2-trans,6-trans-Farnesal + NAD+ + H2O <=> Farnesoic acid + NADH + H+ (R08146, EC 1.2.1.3). Catalysed by aldehyde dehydrogenase (NAD+): FOB66_04205.
* Pimeloyl-[acyl-carrier protein] <=> 8-Amino-7-oxononanoate. Pimeloyl-[acyl-carrier protein] + L-Alanine <=> 8-Amino-7-oxononanoate + Acyl-carrier protein + CO2 (R10124, EC 2.3.1.47). Catalysed by 8-amino-7-oxononanoate synthase: FOB66_02580, FOB66_18550.
* Pimeloyl-CoA <=> 8-Amino-7-oxononanoate. Pimeloyl-CoA + L-Alanine <=> 8-Amino-7-oxononanoate + CoA + CO2 (R03210, EC 2.3.1.47). Catalysed by 8-amino-7-oxononanoate synthase: FOB66_02580, FOB66_18550.
* L-Threonine <=> 2-Oxobutanoate. L-Threonine <=> 2-Oxobutanoate + Ammonia (R00996, EC 4.3.1.19). Catalysed by threonine dehydratase: FOB66_15265.
* S-Adenosyl-L-homocysteine <=> S-Ribosyl-L-homocysteine. S-Adenosyl-L-homocysteine + H2O <=> S-Ribosyl-L-homocysteine + Adenine (R00194, EC 3.2.2.9). Catalysed by adenosylhomocysteine nucleosidase: FOB66_09710.
* 7,8-Dihydroneopterin 3'-triphosphate <=> 6-Pyruvoyltetrahydropterin. 7,8-Dihydroneopterin 3'-triphosphate <=> 6-Pyruvoyltetrahydropterin + Triphosphate (R04286, EC 4.2.3.12). Catalysed by 6-pyruvoyltetrahydropterin/6-carboxytetrahydropterin synthase: FOB66_06090, FOB66_06105.
* Ammonia <=> L-Glutamine. ATP + L-Glutamate + Ammonia <=> ADP + Orthophosphate + L-Glutamine (R00253, EC 6.3.1.2). Catalysed by glutamine synthetase: glnA (FOB66_08800).
* (2R)-O-Phospho-3-sulfolactate <=> (2R)-3-Sulfolactate. (2R)-O-Phospho-3-sulfolactate + H2O <=> (2R)-3-Sulfolactate + Orthophosphate (R05789, EC 3.1.3.71). Catalysed by 2-phosphosulfolactate phosphatase: FOB66_09545.
* (2R)-3-Sulfolactate <=> 3-Sulfopyruvate. (2R)-3-Sulfolactate + NAD+ <=> 3-Sulfopyruvate + NADH + H+ (R07136, EC 1.1.1.37). Catalysed by malate dehydrogenase: mdh.
* D-Mannonate <=> 2-Dehydro-3-deoxy-D-gluconate. D-Mannonate <=> 2-Dehydro-3-deoxy-D-gluconate + H2O (R05606, EC 4.2.1.8). Catalysed by mannonate dehydratase: FOB66_04765.
* 3-Oxopropanoate <=> Acetyl-CoA. 3-Oxopropanoate + CoA + NAD+ <=> Acetyl-CoA + CO2 + NADH + H+ (R00705, EC 1.2.1.18, 1.2.1.27). Catalysed by malonate-semialdehyde dehydrogenase (acetylating) / methylmalonate-semialdehyde dehydrogenase: FOB66_01965.
* 3-Oxopropanoate <=> Acetyl-CoA. 3-Oxopropanoate + CoA + NADP+ <=> Acetyl-CoA + CO2 + NADPH + H+ (R00706, EC 1.2.1.18). Catalysed by malonate-semialdehyde dehydrogenase (acetylating) / methylmalonate-semialdehyde dehydrogenase: FOB66_01965.
* Acetoacetate <=> (R)-3-Hydroxybutanoate. (R)-3-Hydroxybutanoate + NAD+ <=> Acetoacetate + NADH + H+ (R01361, EC 1.1.1.30). Catalysed by 3-hydroxybutyrate dehydrogenase: FOB66_09100.
* 3-Aminopropanal <=> beta-Alanine. 3-Aminopropanal + NAD+ + H2O <=> beta-Alanine + NADH + H+ (R00904, EC 1.2.1.3). Catalysed by aldehyde dehydrogenase (NAD+): FOB66_04205.
* D-Glucose 1-phosphate <=> CDP-glucose. CTP + D-Glucose 1-phosphate <=> Diphosphate + CDP-glucose (R00956, EC 2.7.7.33). Catalysed by glucose-1-phosphate cytidylyltransferase: rfbF (FOB66_22380).
* UDP-N-acetyl-alpha-D-glucosamine <=> UDP-N-acetyl-2-amino-2-deoxy-D-glucuronate. UDP-N-acetyl-alpha-D-glucosamine + 2 NAD+ + H2O <=> UDP-N-acetyl-2-amino-2-deoxy-D-glucuronate + 2 NADH + 2 H+ (R00421, EC 1.1.1.136). Catalysed by UDP-N-acetyl-D-glucosamine dehydrogenase: FOB66_17335.
* 1D-myo-Inositol 3-phosphate <=> myo-Inositol. 1D-myo-Inositol 3-phosphate + H2O <=> myo-Inositol + Orthophosphate (R01187, EC 3.1.3.25). Catalysed by myo-inositol-1(or 4)-monophosphatase: FOB66_12100, FOB66_12740.
* N4-Acetylaminobutanal <=> 4-Acetamidobutanoate. N4-Acetylaminobutanal + NAD+ + H2O <=> 4-Acetamidobutanoate + NADH + H+ (R05050, EC 1.2.1.3). Catalysed by aldehyde dehydrogenase (NAD+): FOB66_04205.
* 6-Phospho-D-gluconate <=> 2-Dehydro-3-deoxy-6-phospho-D-gluconate. 6-Phospho-D-gluconate <=> 2-Dehydro-3-deoxy-6-phospho-D-gluconate + H2O (R02036, EC 4.2.1.12). Catalysed by phosphogluconate dehydratase: FOB66_04230.
* Sulfite <=> Hydrogen sulfide. Hydrogen sulfide + 3 NADP+ + 3 H2O <=> Sulfite + 3 NADPH + 3 H+ (R00858, EC 1.8.1.2). Catalysed by sulfite reductase (NADPH) flavoprotein alpha-component: FOB66_06495.
* Sulfite <=> Hydrogen sulfide. Hydrogen sulfide + 6 Oxidized ferredoxin + 3 H2O <=> Sulfite + 6 Reduced ferredoxin + 6 H+ (R00859, EC 1.8.7.1). Catalysed by sulfite reductase (ferredoxin): FOB66_05720.
* 1-Acyl-sn-glycerol 3-phosphate <=> Phosphatidate. Phosphatidate + CoA <=> 1-Acyl-sn-glycerol 3-phosphate + Acyl-CoA (R02241, EC 2.3.1.51). Catalysed by 1-acyl-sn-glycerol-3-phosphate acyltransferase: FOB66_05160.
* (S)-1-Pyrroline-5-carboxylate <=> L-Proline. L-Proline + NAD+ <=> (S)-1-Pyrroline-5-carboxylate + NADH + H+ (R01248, EC 1.5.1.2). Catalysed by pyrroline-5-carboxylate reductase: FOB66_16045.
* Sedoheptulose 7-phosphate <=> D-glycero-alpha-D-manno-Heptose 7-phosphate (R09769, EC 5.3.1.28). Catalysed by D-sedoheptulose 7-phosphate isomerase: FOB66_11635, FOB66_12085.
* 3-(Methylthio)propanoyl-CoA <=> 3-(Methylthio)acryloyl-CoA. 3-(Methylthio)propanoyl-CoA + Acceptor <=> 3-(Methylthio)acryloyl-CoA + Reduced acceptor (R11130, EC 1.3.99.41). Catalysed by 3-(methylsulfanyl)propanoyl-CoA dehydrogenase: FOB66_20305.
* Prephenate <=> 3-(4-Hydroxyphenyl)pyruvate. Prephenate + NAD+ <=> 3-(4-Hydroxyphenyl)pyruvate + CO2 + NADH + H+ (R01728, EC 1.3.1.12). Catalysed by cyclohexadieny/prephenate dehydrogenase: FOB66_21245; prephenate dehydrogenase: FOB66_11185.
* L-Arogenate <=> L-Tyrosine. L-Arogenate + NAD+ <=> L-Tyrosine + CO2 + NADH + H+ (R00732, EC 1.3.1.43). Catalysed by cyclohexadieny/prephenate dehydrogenase: FOB66_21245.
* 4,5-Dihydroxyphthalate <=> 3,4-Dihydroxybenzoate. 4,5-Dihydroxyphthalate <=> 3,4-Dihydroxybenzoate + CO2 (R01635, EC 4.1.1.55). Catalysed by 4,5-dihydroxyphthalate decarboxylase: FOB66_01840.
* L-Arogenate <=> L-Phenylalanine. L-Arogenate <=> L-Phenylalanine + H2O + CO2 (R00691, EC 4.2.1.51). Catalysed by prephenate dehydratase: FOB66_18880; chorismate mutase / prephenate dehydratase: FOB66_21255.
* Starch <=> D-Glucose 1-phosphate. Starch + Orthophosphate <=> Amylose + D-Glucose 1-phosphate (R02111, EC 2.4.1.1). Catalysed by glycogen phosphorylase: FOB66_05200; 4-alpha-glucanotransferase: malQ (FOB66_05310).
* D-Arginine <=> 5-Guanidino-2-oxopentanoate. D-Arginine + Acceptor + H2O <=> 5-Guanidino-2-oxopentanoate + Ammonia + Reduced acceptor (R11018, EC 1.4.99.6). Catalysed by D-arginine dehydrogenase: FOB66_02390.
* UDP-N-acetyl-alpha-D-glucosamine <=> UDP-N-acetyl-D-mannosamine (R00420, EC 5.1.3.14). Catalysed by UDP-N-acetylglucosamine 2-epimerase (non-hydrolysing): FOB66_17320.
* Hexadecanoic acid <=> Palmitoyl-CoA. ATP + Hexadecanoic acid + CoA <=> AMP + Palmitoyl-CoA + Diphosphate (R01280, EC 6.2.1.3). Catalysed by long-chain-fatty-acid---CoA ligase: FOB66_03155, FOB66_08240, FOB66_20285.
* Ubiquinone + NADH + H+ => Ubiquinol + NAD+. Ubiquinone + NADH + H+ + 4 H+ <=> Ubiquinol + NAD+ + 4 H+ (R11945, EC 7.1.1.2). Catalysed by NADH-quinone oxidoreductase subunit A: FOB66_12330; NADH-quinone oxidoreductase subunit B: FOB66_12325; NADH-quinone oxidoreductase subunit C: FOB66_12320; NADH-quinone oxidoreductase subunit D: FOB66_12315; NADH-quinone oxidoreductase subunit E: FOB66_12310; NADH-quinone oxidoreductase subunit F: nuoF (FOB66_12305), FOB66_21120; NADH-quinone oxidoreductase subunit G: FOB66_12300; NADH-quinone oxidoreductase subunit H: nuoH (FOB66_12295); NADH-quinone oxidoreductase subunit I: nuoI (FOB66_12290); NADH-quinone oxidoreductase subunit J: FOB66_12285; NADH-quinone oxidoreductase subunit K: nuoK (FOB66_12280); NADH-quinone oxidoreductase subunit L: nuoL (FOB66_12275); NADH-quinone oxidoreductase subunit M: FOB66_11890, FOB66_12270; NADH-quinone oxidoreductase subunit N: nuoN (FOB66_12265).
* D-Ribose 5-phosphate <=> 5-Phospho-alpha-D-ribose 1-diphosphate. ATP + D-Ribose 5-phosphate <=> AMP + 5-Phospho-alpha-D-ribose 1-diphosphate (R01049, EC 2.7.6.1). Catalysed by ribose-phosphate pyrophosphokinase: FOB66_15795.
* 2-Oxoadipate <=> Glutaryl-CoA. 2-Oxoadipate + CoA + NAD+ <=> Glutaryl-CoA + CO2 + NADH + H+ (R01933, EC 1.2.1.-). Catalysed by dihydrolipoyl dehydrogenase: FOB66_04535, lpdA; 2-oxoglutarate dehydrogenase E2 component (dihydrolipoamide succinyltransferase): odhB.
* 3-Dehydroshikimate <=> 3,4-Dihydroxybenzoate. 3-Dehydroshikimate <=> 3,4-Dihydroxybenzoate + H2O (R01627, EC 4.2.1.118). Catalysed by 3-dehydroshikimate dehydratase: FOB66_21320.
* 6-Deoxy-6-sulfo-D-fructose <=> 6-Deoxy-6-sulfo-D-fructose 1-phosphate. ATP + 6-Deoxy-6-sulfo-D-fructose <=> ADP + 6-Deoxy-6-sulfo-D-fructose 1-phosphate (R10970, EC 2.7.1.184). Catalysed by sulfofructose kinase: FOB66_19200.
* Malonyl-[acyl-carrier protein] + Hexadecanoyl-[acp] <=> 3-Oxostearoyl-[acp]. Hexadecanoyl-[acp] + Malonyl-[acyl-carrier protein] <=> 3-Oxostearoyl-[acp] + Acyl-carrier protein + CO2 (R07762, EC 2.3.1.179). Catalysed by 3-oxoacyl-[acyl-carrier-protein] synthase II: FOB66_07550, FOB66_07555, fabF.
* 3-Oxostearoyl-[acp] <=> (3R)-3-Hydroxyoctadecanoyl-[acyl-carrier protein]. 3-Oxostearoyl-[acp] + NADPH + H+ <=> (3R)-3-Hydroxyoctadecanoyl-[acyl-carrier protein] + NADP+ (R07763, EC 1.1.1.100). Catalysed by 3-oxoacyl-[acyl-carrier protein] reductase: FOB66_04200, FOB66_06800, FOB66_11820, fabG, FOB66_20480.
* (3R)-3-Hydroxyoctadecanoyl-[acyl-carrier protein] <=> (2E)-Octadecenoyl-[acp]. (3R)-3-Hydroxyoctadecanoyl-[acyl-carrier protein] <=> (2E)-Octadecenoyl-[acp] + H2O (R07764, EC 2.3.1.-, 4.2.1.-). Catalysed by 3-hydroxyacyl-[acyl-carrier-protein] dehydratase: FOB66_07560, fabZ.
* (2E)-Octadecenoyl-[acp] <=> Octadecanoyl-[acyl-carrier protein]. (2E)-Octadecenoyl-[acp] + NADH + H+ <=> Octadecanoyl-[acyl-carrier protein] + NAD+ (R07765, EC 1.3.1.9). Catalysed by enoyl-[acyl-carrier protein] reductase I: fabI; enoyl-[acyl-carrier protein] reductase II: FOB66_09530.
* Octanoic acid <=> [Lipoyl-carrier protein E2]-N6-octanoyl-L-lysine. ATP + Octanoic acid + Lipoyl-carrier protein E2 <=> [Lipoyl-carrier protein E2]-N6-octanoyl-L-lysine + AMP + Diphosphate (R12429, EC 6.3.1.20). Catalysed by lipoate---protein ligase: FOB66_02510.
* Retinol <=> Retinal. Retinol + NAD+ <=> Retinal + NADH + H+ (R02124, EC 1.1.1.1). Catalysed by S-(hydroxymethyl)glutathione dehydrogenase / alcohol dehydrogenase: FOB66_08410; alcohol dehydrogenase, propanol-preferring: adhP (FOB66_19400).
* CoA <=> Acyl-carrier protein. CoA + Apo-[acyl-carrier protein] <=> Adenosine 3',5'-bisphosphate + Acyl-carrier protein (R01625, EC 2.7.8.7). Catalysed by holo-[acyl-carrier protein] synthase: FOB66_10325.
* Pantetheine 4'-phosphate <=> Dephospho-CoA. Dephospho-CoA + H2O <=> Pantetheine 4'-phosphate + AMP (R03036, EC 3.6.1.9). Catalysed by nucleoside triphosphate diphosphatase: mazG (FOB66_10745).
* Acetoacetyl-CoA <=> Acetoacetate. Succinyl-CoA + Acetoacetate <=> Succinate + Acetoacetyl-CoA (R00410, EC 2.8.3.5). Catalysed by 3-oxoacid CoA-transferase subunit A: FOB66_18855; 3-oxoacid CoA-transferase subunit B: FOB66_18860.
* Acetoacetyl-CoA <=> (S)-3-Hydroxybutanoyl-CoA. (S)-3-Hydroxybutanoyl-CoA + NADP+ <=> Acetoacetyl-CoA + NADPH + H+ (R01976, EC 1.1.1.157). Catalysed by 3-hydroxybutyryl-CoA dehydrogenase: FOB66_05865.
* (R)-3-Hydroxybutanoyl-CoA <=> Poly-beta-hydroxybutyrate. n (R)-3-Hydroxybutanoyl-CoA <=> Poly-beta-hydroxybutyrate + n CoA (R04254, EC 2.3.1.304). Catalysed by poly[(R)-3-hydroxyalkanoate] polymerase subunit PhaC: phaC (FOB66_08990), FOB66_20465.
* Poly-beta-hydroxybutyrate <=> (R)-3-((R)-3-Hydroxybutanoyloxy)butanoate. Poly-beta-hydroxybutyrate + H2O <=> Poly[(R)-3-hydroxybutanoate]x + (R)-3-((R)-3-Hydroxybutanoyloxy)butanoate (R05118, EC 3.1.1.75). Catalysed by poly(3-hydroxybutyrate) depolymerase: phaZ (FOB66_08780), phaZ (FOB66_17115).
* Propanoyl-CoA <=> Propanoyl phosphate. Propanoyl-CoA + Orthophosphate <=> Propanoyl phosphate + CoA (R00921, EC 2.3.1.8). Catalysed by phosphate acetyltransferase: FOB66_20655.
* Propanoyl-CoA <=> 2-Methylacetoacetyl-CoA. Propanoyl-CoA + Acetyl-CoA <=> CoA + 2-Methylacetoacetyl-CoA (R00927, EC 2.3.1.16). Catalysed by acetyl-CoA acyltransferase: FOB66_20295.
* 2,5-Dichloro-4-oxohex-2-enedioate <=> 2,5-Dichloro-carboxymethylenebut-2-en-4-olide. 2,5-Dichloro-carboxymethylenebut-2-en-4-olide + H2O <=> 2,5-Dichloro-4-oxohex-2-enedioate (R06835, EC 3.1.1.45). Catalysed by carboxymethylenebutenolidase: FOB66_06285, FOB66_12390, FOB66_16065.
* L-Glutamate <=> L-Glutamine. L-Glutamine + H2O <=> L-Glutamate + Ammonia (R00256, EC 3.5.1.2, 6.3.5.5). Catalysed by glutaminase: glsA (FOB66_01730); carbamoyl-phosphate synthase large subunit: carB; carbamoyl-phosphate synthase small subunit: carA; phosphoribosylformylglycinamidine synthase subunit PurQ / glutaminase: purQ.
* 2-Oxoglutarate <=> L-Glutamate. 2 L-Glutamate + NADP+ <=> L-Glutamine + 2-Oxoglutarate + NADPH + H+ (R00114, EC 1.4.1.13). Catalysed by glutamate synthase (NADPH) large chain: gltB; glutamate synthase (NADPH) small chain: FOB66_09235.
* L-Glutamate <=> (S)-1-Pyrroline-5-carboxylate. (S)-1-Pyrroline-5-carboxylate + NAD+ + 2 H2O <=> L-Glutamate + NADH + H+ (R00707, EC 1.2.1.88). Catalysed by RHH-type transcriptional regulator, proline utilization regulon repressor / proline dehydrogenase / delta 1-pyrroline-5-carboxylate dehydrogenase: putA.
* 2-Oxoglutarate <=> L-Glutamate. L-Glutamate + NAD+ + H2O <=> 2-Oxoglutarate + Ammonia + NADH + H+ (R00243, EC 1.4.1.2). Catalysed by glutamate dehydrogenase: FOB66_17225.
* Glyoxylate <=> Glycolate. Glycolate + NADP+ <=> Glyoxylate + NADPH + H+ (R00465, EC 1.1.1.79). Catalysed by glyoxylate/hydroxypyruvate reductase: FOB66_05925, FOB66_09030, FOB66_11905.
* (4R)-4-Hydroxy-2-oxoglutarate <=> L-erythro-4-Hydroxyglutamate. L-erythro-4-Hydroxyglutamate + 2-Oxoglutarate <=> (4R)-4-Hydroxy-2-oxoglutarate + L-Glutamate (R05052, EC 2.6.1.1). Catalysed by aspartate aminotransferase: FOB66_13030, FOB66_13035.
* L-erythro-4-Hydroxyglutamate <=> L-1-Pyrroline-3-hydroxy-5-carboxylate. L-1-Pyrroline-3-hydroxy-5-carboxylate + NAD+ + 2 H2O <=> L-erythro-4-Hydroxyglutamate + NADH + H+ (R04444, EC 1.2.1.88). Catalysed by RHH-type transcriptional regulator, proline utilization regulon repressor / proline dehydrogenase / delta 1-pyrroline-5-carboxylate dehydrogenase: putA.
* L-erythro-4-Hydroxyglutamate <=> L-1-Pyrroline-3-hydroxy-5-carboxylate. L-1-Pyrroline-3-hydroxy-5-carboxylate + NADP+ + 2 H2O <=> L-erythro-4-Hydroxyglutamate + NADPH + H+ (R04445, EC 1.2.1.88). Catalysed by RHH-type transcriptional regulator, proline utilization regulon repressor / proline dehydrogenase / delta 1-pyrroline-5-carboxylate dehydrogenase: putA.
* L-erythro-4-Hydroxyglutamate <=> L-4-Hydroxyglutamate semialdehyde. L-erythro-4-Hydroxyglutamate + NADH + H+ <=> L-4-Hydroxyglutamate semialdehyde + NAD+ + H2O (R05051, EC 1.2.1.88). Catalysed by RHH-type transcriptional regulator, proline utilization regulon repressor / proline dehydrogenase / delta 1-pyrroline-5-carboxylate dehydrogenase: putA.
* (4R)-4-Hydroxy-2-oxoglutarate <=> L-erythro-4-Hydroxyglutamate. D-Aspartate + (4R)-4-Hydroxy-2-oxoglutarate <=> Oxaloacetate + L-erythro-4-Hydroxyglutamate (R05053, EC 2.6.1.21). Catalysed by D-alanine transaminase: FOB66_10770.
* Glyoxylate <=> Glycolate. Glycolate + Acceptor <=> Glyoxylate + Reduced acceptor (R00476, EC 1.1.99.14). Catalysed by glycolate dehydrogenase FAD-linked subunit: FOB66_06680; glycolate dehydrogenase FAD-binding subunit: glcE; glycolate dehydrogenase iron-sulfur subunit: glcF.
* Pyridoxine <=> Pyridoxine phosphate. ATP + Pyridoxine <=> ADP + Pyridoxine phosphate (R01909, EC 2.7.1.35). Catalysed by pyridoxine kinase: pdxY (FOB66_08335).
* Glycine <=> L-Threonine. L-Threonine <=> Glycine + Acetaldehyde (R00751, EC 4.1.2.48). Catalysed by threonine aldolase: FOB66_10260.
* D-Threonine <=> Glycine. D-Threonine <=> Glycine + Acetaldehyde (R08195, EC 4.1.2.42). Catalysed by D-threonine aldolase: FOB66_07340.
* L-Aspartate <=> D-Aspartate (R00491, EC 5.1.1.13). Catalysed by aspartate racemase: FOB66_11920.
* Pyruvate <=> (S)-Lactate. (S)-Lactate + 2 Ferricytochrome c <=> Pyruvate + 2 Ferrocytochrome c + 2 H+ (R00196, EC 1.1.2.3). Catalysed by L-lactate dehydrogenase (cytochrome): lldD (FOB66_22585).
* Acetate <=> Acetyl adenylate. ATP + Acetate <=> Diphosphate + Acetyl adenylate (R00316, EC 6.2.1.1). Catalysed by acetyl-CoA synthetase: acs.
* Acetyl adenylate <=> Acetyl-CoA. Acetyl adenylate + CoA <=> AMP + Acetyl-CoA (R00236, EC 6.2.1.1). Catalysed by acetyl-CoA synthetase: acs.
* Acetaldehyde <=> Acetate. Acetaldehyde + NAD+ + H2O <=> Acetate + NADH + H+ (R00710, EC 1.2.1.3). Catalysed by aldehyde dehydrogenase (NAD+): FOB66_04205.
* Acetaldehyde <=> Acetate. Acetaldehyde + NADP+ + H2O <=> Acetate + NADPH + H+ (R00711, EC 1.2.1.-). Catalysed by aldehyde dehydrogenase: FOB66_19405.
* Methylphosphonate <=> alpha-D-Ribose 1-methylphosphonate 5-triphosphate. ATP + Methylphosphonate <=> alpha-D-Ribose 1-methylphosphonate 5-triphosphate + Adenine (R10185, EC 2.7.8.37). Catalysed by alpha-D-ribose 1-methylphosphonate 5-triphosphate synthase subunit PhnL: phnL (FOB66_19900); alpha-D-ribose 1-methylphosphonate 5-triphosphate synthase subunit PhnI: FOB66_19885; alpha-D-ribose 1-methylphosphonate 5-triphosphate synthase subunit PhnH: phnH (FOB66_19880); alpha-D-ribose 1-methylphosphonate 5-triphosphate synthase subunit PhnG: phnG (FOB66_19875).
* alpha-D-Ribose 1-methylphosphonate 5-triphosphate <=> alpha-D-Ribose 1-methylphosphonate 5-phosphate. alpha-D-Ribose 1-methylphosphonate 5-triphosphate + H2O <=> alpha-D-Ribose 1-methylphosphonate 5-phosphate + Diphosphate (R10186, EC 3.6.1.63). Catalysed by alpha-D-ribose 1-methylphosphonate 5-triphosphate diphosphatase: FOB66_10950, FOB66_19905.
* alpha-D-Ribose 1-methylphosphonate 5-phosphate <=> alpha-D-Ribose 1,2-cyclic phosphate 5-phosphate. alpha-D-Ribose 1-methylphosphonate 5-phosphate + S-Adenosyl-L-methionine + Reduced acceptor <=> alpha-D-Ribose 1,2-cyclic phosphate 5-phosphate + Methane + L-Methionine + 5'-Deoxyadenosine + Acceptor (R10204, EC 4.7.1.1). Catalysed by alpha-D-ribose 1-methylphosphonate 5-phosphate C-P lyase: FOB66_19890.
* alpha-D-Ribose 1,2-cyclic phosphate 5-phosphate <=> D-Ribose 1,5-bisphosphate. alpha-D-Ribose 1,2-cyclic phosphate 5-phosphate + H2O <=> D-Ribose 1,5-bisphosphate (R10205, EC 3.1.4.55). Catalysed by phosphoribosyl 1,2-cyclic phosphate phosphodiesterase: FOB66_10740.
* D-Ribose 1,5-bisphosphate <=> 5-Phospho-alpha-D-ribose 1-diphosphate. D-Ribose 1,5-bisphosphate + ATP <=> 5-Phospho-alpha-D-ribose 1-diphosphate + ADP (R06836, EC 2.7.4.23). Catalysed by ribose 1,5-bisphosphokinase: phnN (FOB66_19910).
* Pyruvate <=> (R)-Lactate. (R)-Lactate + 2 Ferricytochrome c <=> Pyruvate + 2 Ferrocytochrome c + 2 H+ (R00197, EC 1.1.2.4). Catalysed by D-lactate dehydrogenase (cytochrome): FOB66_12810, FOB66_22670.
* Acetyl phosphate <=> Acetate. Acetyl phosphate + H2O <=> Acetate + Orthophosphate (R00317, EC 3.6.1.7). Catalysed by acylphosphatase: FOB66_07450.
